Path2Models BMID000000140641: Alanine, aspartate and glutamate metabolism
Organism: Acinetobacter baumannii MDR-ZJ06
30 reactions and 27 genes.
The model assigns no subsystems; reactions are grouped by the KEGG pathway of their KEGG reaction, so a group may be only a fragment of its pathway. Arrows are two-way because the pipeline did not curate directions.

- H2O + L-glutamine zwitterion + 5-phosphoribosyl diphosphate ⇌ diphosphate(3-) + 5-phosphonato-D-ribosylaminium(1-) + L-glutamate in the intracellular. 5-phosphoribosylamine:diphosphate phospho-alpha-D-ribosyltransferase (glutamate-amidating) (EC 2.4.2.14), encoded by ABZJ_02580. KEGG R01072.
- H2O + 2 ATP + L-glutamine zwitterion + bicarbonate ⇌ 2 H(+) + carbamoyl phosphate(2-) + 2 ADP + L-glutamate + phosphate in the intracellular. hydrogen-carbonate:L-glutamine amido-ligase (ADP-forming, carbamate-phosphorylating) (EC 6.3.5.5), encoded by ABZJ_03115 or ABZJ_03116. KEGG R00575.
- H(+) + N-carbamoyl-L-aspartate(2-) + phosphate ⇌ carbamoyl phosphate(2-) + L-aspartate(1-) in the intracellular. carbamoyl-phosphate:L-aspartate carbamoyltransferase (EC 2.1.3.2), encoded by ABZJ_01329. KEGG R01397.
- H(+) + IMP(2-) + L-aspartate(1-) + GTP ⇌ 2 H(+) + GDP(2-) + N(6)-(1,2-dicarboxylatoethyl)-AMP(4-) + phosphate in the intracellular. IMP:L-aspartate ligase (GDP-forming) (EC 6.3.4.4), encoded by ABZJ_01316. KEGG R01135.
- AMP + fumarate(2-) ⇌ N(6)-(1,2-dicarboxylatoethyl)-AMP(4-) in the intracellular. N6-(1,2-dicarboxyethyl)AMP AMP-lyase (fumarate-forming) (EC 4.3.2.2), encoded by ABZJ_02895. KEGG R01083.
- NH4(+) + L-aspartate(1-) ⇌ L-asparagine zwitterion + H2O in the intracellular. L-Asparagine amidohydrolase (EC 3.5.1.1, 3.5.1.38, 3.5.5.4), encoded by ABZJ_00465 or ABZJ_01665. KEGG R00485.
- H(+) + diphosphate(3-) + AMP + L-asparagine zwitterion ⇌ NH4(+) + ATP + L-aspartate(1-) in the intracellular. L-aspartate:ammonia ligase (AMP-forming) (EC 6.3.1.1, 6.3.5.4), encoded by ABZJ_00465 or ABZJ_01665. KEGG R00483.
- H2O + dioxygen + L-aspartate(1-) ⇌ NH4(+) + hydrogen peroxide + oxaloacetate in the intracellular. L-Aspartic acid:oxygen oxidoreductase (deaminating) (EC 1.4.3.15, 1.4.3.16, 1.4.3.2), encoded by ABZJ_02985. KEGG R00357.
- NH4(+) + fumarate(2-) ⇌ L-aspartate(1-) in the intracellular. L-Aspartate ammonia-lyase (EC 3.5.1.38, 4.3.1.1), encoded by ABZJ_01929 or ABZJ_01665. KEGG R00490.
- oxaloacetate + L-glutamate ⇌ 2-oxoglutarate + L-aspartate(1-) in the intracellular. L-Aspartate:2-oxoglutarate aminotransferase (EC 2.6.1.1), encoded by ABZJ_02969. KEGG R00355.
- pyruvate + L-glutamate ⇌ 2-oxoglutarate + L-alanine zwitterion in the intracellular. L-Alanine:2-oxoglutarate aminotransferase (EC 2.6.1.2), encoded by ABZJ_01667. KEGG R00258.
- H(+) + 2-oxoglutarate + L-glutamine zwitterion + NADPH ⇌ NADP(+) + 2 L-glutamate in the intracellular. L-Glutamate:NADP+ oxidoreductase (transaminating) (EC 1.4.1.13), encoded by ABZJ_03570 or ABZJ_03571 or ABZJ_01132 or ABZJ_02969 or ABZJ_03517. KEGG R00114.
- H(+) + NADH(2-) + 2-oxoglutarate + L-glutamine zwitterion ⇌ NAD(+) + 2 L-glutamate in the intracellular. L-glutamate:NAD+ oxidoreductase (transaminating) (EC 1.4.1.14), encoded by ABZJ_03570 or ABZJ_03571 or ABZJ_01132 or ABZJ_02969 or ABZJ_03517. KEGG R00093.
- H2O + NAD(+) + L-glutamate ⇌ H(+) + NADH(2-) + NH4(+) + 2-oxoglutarate in the intracellular. L-glutamate:NAD+ oxidoreductase (deaminating) (EC 1.4.1.2, 1.4.1.3, 1.4.1.4), encoded by ABZJ_03517 or ABZJ_01132 or ABZJ_02969 or ABZJ_03570 or ABZJ_03571. KEGG R00243.
- H2O + NADP(+) + L-glutamate ⇌ H(+) + NH4(+) + 2-oxoglutarate + NADPH in the intracellular. L-Glutamate:NADP+ oxidoreductase (deaminating) (EC 1.4.1.13, 1.4.1.2, 1.4.1.3, 1.4.1.4), encoded by ABZJ_03517 or ABZJ_01132 or ABZJ_02969 or ABZJ_03570 or ABZJ_03571. KEGG R00248.
- 4-oxobutanoate + L-glutamate ⇌ 4-aminobutanoate + 2-oxoglutarate in the intracellular. 4-aminobutanoate:2-oxoglutarate aminotransferase (EC 2.6.1.19), encoded by ABZJ_03667. KEGG R01648.
- 4-oxobutanoate + L-alanine zwitterion ⇌ 4-aminobutanoate + pyruvate in the intracellular. 4-aminobutyrate transaminase (pyruvate dependent) (EC 2.6.1.-, 2.6.1.96), encoded by ABZJ_03667. KEGG R10178.
- pyruvate + glycine ⇌ L-alanine zwitterion + glyoxylate in the intracellular. L-Alanine:glyoxylate aminotransferase (EC 2.6.1.44), encoded by ABZJ_01667. KEGG R00369.
- H2O + L-alanine zwitterion + NAD(+) ⇌ H(+) + NADH(2-) + NH4(+) + pyruvate in the intracellular. L-Alanine:NAD+ oxidoreductase (deaminating) (EC 1.4.1.1), encoded by ABZJ_01667. KEGG R00396.
- 2 H(+) + NADH(2-) + succinate(2-) ⇌ 4-oxobutanoate + H2O + NAD(+) in the intracellular. Succinate-semialdehyde:NAD+ oxidoreductase (EC 1.2.1.16, 1.2.1.24), encoded by ABZJ_00847 or ABZJ_01530 or ABZJ_03666. KEGG R00713.
- 2 H2O + (S)-1-pyrroline-5-carboxylate + NAD(+) ⇌ H(+) + NADH(2-) + L-glutamate in the intracellular. (S)-1-pyrroline-5-carboxylate:NAD+ oxidoreductase (EC 1.5.1.-, 1.5.1.12), encoded by ABZJ_01736. KEGG R00707.
- H(+) + L-glutamine zwitterion + ADP + phosphate ⇌ NH4(+) + ATP + L-glutamate in the intracellular. L-Glutamate:ammonia ligase (ADP-forming) (EC 6.3.1.2), encoded by ABZJ_02743 or ABZJ_01064 or ABZJ_01665. KEGG R00253.
- H2O + L-glutamine zwitterion ⇌ NH4(+) + L-glutamate in the intracellular. L-Glutamine amidohydrolase (EC 1.4.1.13, 1.4.7.1, 3.5.1.2, 3.5.1.38, 4.3.3.6, 6.3.5.4, 6.3.5.5), encoded by ABZJ_01064 or ABZJ_01665 or ABZJ_02743. KEGG R00256.
- 2 H2O + (S)-1-pyrroline-5-carboxylate + NADP(+) ⇌ H(+) + NADPH + L-glutamate in the intracellular. (S)-1-pyrroline-5-carboxylate:NADP+ oxidoreductase (EC 1.5.1.12), encoded by ABZJ_01736. KEGG R00708.
- L-glutamine zwitterion + beta-D-fructofuranose 6-phosphate(2-) ⇌ 2-ammonio-2-deoxy-D-glucopyranose 6-phosphate(1-) + L-glutamate in the intracellular. L-glutamine:D-fructose-6-phosphate isomerase (deaminating) (EC 2.6.1.16), encoded by ABZJ_03784 or ABZJ_01739. KEGG R00768.
- H2O + ATP + L-glutamine zwitterion + L-aspartate(1-) ⇌ H(+) + diphosphate(3-) + AMP + L-asparagine zwitterion + L-glutamate in the intracellular. L-aspartate:L-glutamine amido-ligase (AMP-forming) (EC 6.3.5.4), encoded by ABZJ_00465 or ABZJ_01665 or ABZJ_03570 or ABZJ_03571. KEGG R00578.
- H(+) + diphosphate(3-) + AMP + (N(omega)-L-arginino)succinate(1-) ⇌ L-citrulline zwitterion + ATP + L-aspartate(1-) in the intracellular. L-Citrulline:L-aspartate ligase (AMP-forming) (EC 6.3.4.5), encoded by ABZJ_01254. KEGG R01954.
- pyruvate + L-aspartate(1-) ⇌ L-alanine zwitterion + oxaloacetate in the intracellular. L-alanine:oxaloacetate aminotransferase (EC 2.6.1.12), encoded by ABZJ_01667. KEGG R00400.
- 2 H(+) + succinate(2-) + NADPH ⇌ 4-oxobutanoate + H2O + NADP(+) in the intracellular. Succinate-semialdehyde:NADP+ oxidoreductase (EC 1.2.1.16, 1.2.1.79), encoded by ABZJ_00847 or ABZJ_01530 or ABZJ_03666. KEGG R00714.
- L-argininium(1+) + fumarate(2-) ⇌ (N(omega)-L-arginino)succinate(1-) in the intracellular. 2-(Nomega-L-arginino)succinate arginine-lyase (fumarate-forming) (EC 4.3.2.1), encoded by ABZJ_00309. KEGG R01086.